One subsystem of Published model iRR1083, a genome-scale metabolic model of Salmonella enterica subsp. enterica serovar Typhimurium str. LT2: 8 reactions and 2 genes.
The model file names no subsystems; reactions are grouped by the subsystem or pathway that their identifiers have in BiGG, VMH, KEGG or MetaCyc, so a group may be only a fragment of its pathway.

reaction | equation | compartment | EC | gene rule | PMID
2 3 cyclic nucleotide 2 phosphodiesterase 2 3 cyclc AMP | 2 3 Cyclic AMP + H2O <=> 3 AMP + H | cytosol | 3.1.4.16 | cpdB | -
3 nucleotidase 3 AMP | 3 AMP + H2O <=> Adenosine + Phosphate | cytosol | 3.1.3.6 | cpdB or surE | -
2 3 cyclic nucleotide 2 phosphodiesterase 2 3 cyclic UMP | 2 3 Cyclic UMP + H2O <=> 3 UMP + H | cytosol | 3.1.4.16 | cpdB | -
3 nucleotidase 3 UMP | 3 UMP + H2O <=> Phosphate + Uridine | cytosol | 3.1.3.6 | cpdB | -
2 3 cyclic nucleotide 2 phosphodiesterase 2 3 cyclic CMP | 2 3 Cyclic CMP + H2O <=> 3 CMP + H | cytosol | 3.1.4.16 | cpdB | -
3 nucleotidase 3 cMP | 3 CMP + H2O <=> Cytidine + Phosphate | cytosol | 3.1.3.6 | cpdB or surE | -
2 3 cyclic nucleotide 2 phosphodiesterase 2 3 cyclic GMP | 2 3 Cyclic GMP + H2O <=> Guanosine 3 phosphate + H | cytosol | 3.1.4.16 | cpdB | -
3 nucleotidase guanosine 3 phosphate | Guanosine 3 phosphate + H2O <=> Guanosine + Phosphate | cytosol | 3.1.3.6 | cpdB | -

Genes: cpdB, surE

Subsystem: Nucleotides and nucleic acids